De Novo Triacylglycerol Biosynthesis TG(i-24:0/13:0/i-18:0) (SMP0111708, PW112751)

Organism: Bos taurus
Category: Metabolite Pathway / Metabolic
Propagated by homology from SMP0042532

Description:
A triglyceride (TG, triacylglycerol, TAG, or triacylglyceride) is an ester derived from glycerol and three fatty acids. Triglycerides are the main constituents of body fat in humans and other animals, as well as vegetable fat. They are also present in the blood to enable the bidirectional transference of adipose fat and blood glucose from the liver, and are a major component of human skin oils (Wikipedia). De novo biosynthesis of triglycerides is also known as the phosphatidic acid pathway, and it is mainly associated with the liver and adipose tissue. All membrane-localized enzymes are coloured dark green in the image. First, dihydroxyacetone phosphate (or glycerone phosphate) from glycolysis is used by the cytosolic enzyme glycerol-3-phosphate dehydrogenase [NAD(+)] to synthesize sn-glycerol 3-phosphate. Second, the mitochondrial outer membrane enzyme glycerol-3-phosphate acyltransferase esterifies an acyl-group to the sn-1 position of sn-glycerol 3-phosphate to form 1-acyl-sn-glycerol 3-phosphate (lysophosphatidic acid or LPA). The next three steps are localized to the endoplasmic reticulum membrane. The enzyme 1-acyl-sn-glycerol-3-phosphate acyltransferase converts LPA into phosphatidic acid (1,2-diacyl-sn-glycerol 3-phosphate) by esterifying an acyl-group to the sn-2 position of the glycerol backbone. Next, magnesium-dependent phosphatidate phosphatase catalyzes the conversion of phosphatidic acid into diacylglycerol. Last, the enzyme diacylglycerol O-acyltransferase synthesizes triacylglycerol from diacylglycerol and a fatty acyl-CoA.

Proteins:
Glycerol-3-phosphate dehydrogenase [NAD(+)], cytoplasmic (GPD1, Q5EA88); Dihydroxyacetone phosphate acyltransferase (GNPAT, A4IF87); Lipin 1 (LPIN1, E1BPE8); Diacylglycerol O-acyltransferase 1 (DGAT1, Q8MK44); 1-acyl-sn-glycerol-3-phosphate acyltransferase alpha (AGPAT1, Q95JH2)

Metabolites:
Coenzyme A; DG(i-24:0/13:0/0:0); Dihydroxyacetone phosphate; Glycerol 3-phosphate; Hydrogen Ion; Isooctadecanoyl-CoA; Isotetracosanoyl-CoA; LPA(i-24:0/0:0); NAD; NADH; PA(i-24:0/13:0); Phosphate; TG(i-24:0/13:0/i-18:0); Tridecanoyl-CoA; Water

Steps:
1. NADH + Dihydroxyacetone phosphate + Hydrogen Ion => NAD + Glycerol 3-phosphate; catalyst: Glycerol-3-phosphate dehydrogenase [NAD(+)], cytoplasmic (GPD1)
2. Isotetracosanoyl-CoA + Glycerol 3-phosphate => Coenzyme A + LPA(i-24:0/0:0); catalyst: Dihydroxyacetone phosphate acyltransferase (GNPAT)
3. Transport: LPA(i-24:0/0:0) [Mitochondrial Outer Membrane] => LPA(i-24:0/0:0) [Endoplasmic Reticulum Membrane]
4. Tridecanoyl-CoA + LPA(i-24:0/0:0) => Coenzyme A + PA(i-24:0/13:0); catalyst: 1-acyl-sn-glycerol-3-phosphate acyltransferase alpha (AGPAT1)
5. Water + PA(i-24:0/13:0) => Phosphate + DG(i-24:0/13:0/0:0); catalyst: Lipin 1 (LPIN1)
6. Isooctadecanoyl-CoA + DG(i-24:0/13:0/0:0) => Coenzyme A + TG(i-24:0/13:0/i-18:0); catalyst: Diacylglycerol O-acyltransferase 1 (DGAT1)

Linked pathways:
Glycolysis via Dihydroxyacetone phosphate

References:
PMID 8944226, PMID 16305752, PMID 11860120, PMID 19393038, PMID 11827942, PMID 12077321